Path2Models BMID000000142208: Lysine degradation
Organism: Streptococcus suis SC070731
1 reaction and 1 gene.
The model assigns no subsystems; reactions are grouped by the KEGG pathway of their KEGG reaction, so a group may be only a fragment of its pathway. Arrows are two-way because the pipeline did not curate directions.

reaction | equation | compartment | EC | gene rule | PMID
Acetyl-CoA:acetyl-CoA C-acetyltransferase | CoA + acetoacetyl-CoA(4-) <-> 2 acetyl-CoA(4-) | intracellular | 2.3.1.16, 2.3.1.9 | NJAUSS_1517 | -